Gut microbiome atlas model msp_0952: Alanine, aspartate and glutamate metabolism
Organism: Agathobaculum desmolans (metagenomic species pangenome msp_0952)
10 reactions.
The model file names no subsystems; reactions are grouped by the subsystem or pathway that their identifiers have in BiGG, VMH, KEGG or MetaCyc, so a group may be only a fragment of its pathway.

1. L-Glutamate:NADP+ oxidoreductase (deaminating), EC 1.4.1.3, 1.4.1.4
   NADPH + NH3 + 2-Oxoglutarate + H+ -> H2O + NADP + L-Glutamate  (cytosol)

2. L-Glutamate:ammonia ligase (ADP-forming), EC 6.3.1.2
   ATP + NH3 + L-Glutamate -> ADP + Phosphate + L-Glutamine + H+  (cytosol)

3. L-Glutamate:NADP+ oxidoreductase (transaminating), EC 1.4.1.13
   NADPH + 2-Oxoglutarate + L-Glutamine + H+ -> NADP + 2 L-Glutamate  (cytosol)

4. L-Aspartate:2-oxoglutarate aminotransferase, EC 2.6.1.1
   2-Oxoglutarate + L-Aspartate <-> L-Glutamate + Oxaloacetate  (cytosol)

5. 4-Aminobutanoate:2-oxoglutarate aminotransferase, EC 2.6.1.19
   2-Oxoglutarate + GABA <-> L-Glutamate + 4-Oxobutanoate  (cytosol)

6. L-Glutamine amidohydrolase, EC 3.5.1.2, 3.5.1.38, 6.3.5.5
   H2O + L-Glutamine -> NH3 + L-Glutamate  (cytosol)

7. L-aspartate:L-glutamine amido-ligase (AMP-forming), EC 6.3.5.4
   H2O + ATP + L-Aspartate + L-Glutamine -> PPi + AMP + L-Glutamate + L-Asparagine  (cytosol)

8. L-Asparagine amidohydrolase, EC 3.5.1.1, 3.5.1.38
   H2O + L-Asparagine -> NH3 + L-Aspartate  (cytosol)

9. L-Citrulline:L-aspartate ligase (AMP-forming), EC 6.3.4.5
   ATP + L-Aspartate + Citrulline <-> PPi + AMP + L-Argininosuccinate  (cytosol)

10. L-Glutamine:D-fructose-6-phosphate aminotransferase (hexose, EC 2.6.1.16
   L-Glutamine + D-fructose-6-phosphate -> L-Glutamate + D-Glucosamine phosphate  (cytosol)